Purine catabolism in Escherichia coli C 34666
Subsystem of AGORA2 Escherichia coli C 34666, a genome-scale metabolic model of Escherichia coli C 34666, version 2.01. It holds 17 reactions and 25 genes.

reaction | equation | compartment | EC | gene rule | PMID
5aizc decarboxylase | 5-amino-1-(5-phospho-D-ribosyl)imidazole-4-carboxylate + H+ -> 5-amino-1-(5-phospho-D-ribosyl)imidazole + CO2 | cytosol | 4.1.1.21 | (ECC34666_RS20545 and ECC34666_RS20540) or ECC34666_RS20545 or ECC34666_RS20540 | -
5-Hydroxyisourate amidohydrolase | 5-Hydroxyisourate + H2O <-> 5-Hydroxy-2-oxo-4-ureido-2,5-dihydro-1H-imidazole-5-carboxylate + H+ | cytosol | - | WP_000126556.1 or ECC34666_RS17090 | -
Adenosine Deaminase | Adenosine + H2O + H+ -> Inosine + Ammonium | cytosol | 3.5.4.4 | WP_001362591.1 or ECC34666_RS14185 | -
Purine-Nucleoside Phosphorylase (Inosine) | Inosine + phosphate <-> Hypoxanthine + alpha-D-Ribose 1-phosphate | cytosol | 2.4.2.1, 2.4.2.15 | ECC34666_RS22885 or ECC34666_RS10340 or (WP_000084573.1 or WP_000224877.1) | -
Purine-Nucleoside Phosphorylase (Deoxyinosine) | Deoxyinosine + phosphate <-> 2-Deoxy-D-ribose 1-phosphate + Hypoxanthine | cytosol | 2.4.2.1, 2.4.2.4 | ECC34666_RS22885 or ECC34666_RS10340 or (WP_000224877.1 or WP_000084573.1) | -
Purine-Nucleoside Phosphorylase (Deoxyadenosine) | 2-deoxyadenosine + phosphate <-> 2-Deoxy-D-ribose 1-phosphate + Adenine | cytosol | 2.4.2.1 | ECC34666_RS22885 or ECC34666_RS10340 or (WP_000224877.1 or WP_000084573.1) | -
Purine-Nucleoside Phosphorylase (Deoxyguanosine) | Deoxyguanosine + phosphate <-> 2-Deoxy-D-ribose 1-phosphate + Guanine | cytosol | 2.4.2.1, 2.4.2.4 | ECC34666_RS22885 or ECC34666_RS10340 or (WP_000224877.1 or WP_000084573.1) | -
Guanine Deaminase | Guanine + H2O + H+ -> Ammonium + Xanthine | cytosol | 3.5.4.3 | (ECC34666_RS08020 or WP_003957552.1) or (ECC34666_RS14185 or WP_001362591.1) | -
Xanthine phosphoribosyltransferase, reversible | Diphosphate + Xanthosine 5-phosphate <-> 5-Phospho-alpha-D-ribose 1-diphosphate + Xanthine | cytosol | 2.4.2.22, 2.4.2.8 | ECC34666_RS22230 or ECC34666_RS21780 or WP_001291992.1 | -
Xanthine:NAD+ Oxidoreductase | H2O + NAD+ + Xanthine -> H+ + NADH + Urate | cytosol | 1.17.1.4 | ECC34666_RS21640 or (ECC34666_RS08100 and ECC34666_RS08095 and ECC34666_RS08090) | -
Purine-Nucleoside Phosphorylase (Guanosine) | Guanosine + phosphate <-> Guanine + alpha-D-Ribose 1-phosphate | cytosol | 2.4.2.1, 2.4.2.15 | ECC34666_RS22885 or ECC34666_RS10340 or (WP_000084573.1 or WP_000224877.1) | -
Purine nucleoside:orthophosphate ribosyltransferase | Nebularine + phosphate <-> Purine + alpha-D-Ribose 1-phosphate | cytosol | - | WP_000224877.1 or WP_000084573.1 | -
adenosine hydrolase | Adenosine + H2O -> Adenine + D-ribose | cytosol | 3.2.2.8 | ECC34666_RS11585 or ECC34666_RS22690 | -
allantoinase | Allantoin + H2O -> allantoate + H+ | cytosol | 3.5.2.5 | ECC34666_RS20595 | -
5-Nucleotidase (IMP) | H2O + IMP -> Inosine + phosphate | cytosol | 3.1.3.5, 3.1.3.99 | ECC34666_RS20720 | -
ureidoglycolate dehydrogenase | NAD+ + (-)-Ureidoglycolate -> H+ + NADH + Oxalureate | cytosol | 1.1.1.154 | (ECC34666_RS20570 or WP_001678154.1) or (ECC34666_RS20570 or WP_001678154.1) | -
(S)-urdglyc[c]:nad[c]P+ oxidoreductase | NADP+ + (-)-Ureidoglycolate <-> H+ + NADPH + Oxalureate | cytosol | 1.1.1.154 | (WP_001678154.1 or ECC34666_RS20570) or (ECC34666_RS20570 or WP_001678154.1) | -

Genes: ECC34666_RS20545, ECC34666_RS20540, WP_000126556.1, ECC34666_RS17090, WP_001362591.1, ECC34666_RS14185, ECC34666_RS11585, ECC34666_RS22690, ECC34666_RS20595, ECC34666_RS08020, WP_003957552.1, ECC34666_RS20720, WP_000224877.1, WP_000084573.1, ECC34666_RS22885, ECC34666_RS10340, ECC34666_RS20570, WP_001678154.1, ECC34666_RS22230, ECC34666_RS21780, WP_001291992.1, ECC34666_RS21640, ECC34666_RS08100, ECC34666_RS08095, ECC34666_RS08090